Ochrobactrum_A_rhizosphaerae_MAG_01__testmultiplegenomes.RAST.fbamodel (TheMEMOLab/SalmonMicrobialGenomeAtlas_SMGA): Histidine metabolism
Organism: an organism or community that the file does not name
16 reactions and 24 genes.
The model file names no subsystems; reactions are grouped by the subsystem or pathway that their identifiers have in BiGG, VMH, KEGG or MetaCyc, so a group may be only a fragment of its pathway.

- 2-Oxoglutarate + L-histidinol-phosphate <=> L-Glutamate + imidazole acetol-phosphate in the cytosol_0. 5-Amino-2-oxopentanoate:2-oxoglutarate aminotransferase (EC 2.6.1.9), encoded by (Ochrobactrum_A_rhizosphaerae_MAG_01__testmultiplegenomes.RAST.CDS.1408 or Ochrobactrum_A_rhizosphaerae_MAG_01__testmultiplegenomes.RAST.CDS.3301) and (Ochrobactrum_A_rhizosphaerae_MAG_01__testmultiplegenomes.RAST.CDS.1408 or Ochrobactrum_A_rhizosphaerae_MAG_01__testmultiplegenomes.RAST.CDS.3301).
- H2O + N-Formyl-L-glutamate <=> L-Glutamate + Formate in the cytosol_0. N-Formyl-L-glutamate amidohydrolase (EC 3.5.1.68), encoded by Ochrobactrum_A_rhizosphaerae_MAG_01__testmultiplegenomes.RAST.CDS.3397 or Ochrobactrum_A_rhizosphaerae_MAG_01__testmultiplegenomes.RAST.CDS.997.
- ATP + PRPP => PPi + H+ + Phosphoribosyl-ATP in the cytosol_0. 1 5 phospho D ribosyl ATP diphosphate phospho alpha D ribosyl transferase (EC 2.4.2.17), encoded by Ochrobactrum_A_rhizosphaerae_MAG_01__testmultiplegenomes.RAST.CDS.1672 or Ochrobactrum_A_rhizosphaerae_MAG_01__testmultiplegenomes.RAST.CDS.1673.
- H2O + Phosphoribosyl-ATP => PPi + 2 H+ + Phosphoribosyl-AMP in the cytosol_0. Phosphoribosyl-ATP pyrophosphohydrolase (EC 3.6.1.31), encoded by Ochrobactrum_A_rhizosphaerae_MAG_01__testmultiplegenomes.RAST.CDS.4155.
- H2O + Phosphoribosyl-AMP <=> phosphoribosylformiminoaicar-phosphate in the cytosol_0. 1-(5-phospho-D-ribosyl)-AMP 1,6-hydrolase (EC 3.5.4.19), encoded by Ochrobactrum_A_rhizosphaerae_MAG_01__testmultiplegenomes.RAST.CDS.3722 or Ochrobactrum_A_rhizosphaerae_MAG_01__testmultiplegenomes.RAST.CDS.2602.
- H+ + phosphoribosylformiminoaicar-phosphate <=> phosphoribulosylformimino-AICAR-phosphate in the cytosol_0. N 5 Phospho D ribosylformimino 5 amino 1 5 phospho D ribosyl 4 imidazolecarboxamide ketol isomerase (EC 5.3.1.16), encoded by Ochrobactrum_A_rhizosphaerae_MAG_01__testmultiplegenomes.RAST.CDS.4153.
- L-Glutamine + phosphoribulosylformimino-AICAR-phosphate => L-Glutamate + 2 H+ + D-erythro-imidazol-glycerol-phosphate + AICAR in the cytosol_0. Imidazole-glycerol-3-phosphate synthase (EC 2.4.2.-, 4.1.3.-, 4.3.2.10), encoded by Ochrobactrum_A_rhizosphaerae_MAG_01__testmultiplegenomes.RAST.CDS.4152 or Ochrobactrum_A_rhizosphaerae_MAG_01__testmultiplegenomes.RAST.CDS.4154.
- D-erythro-imidazol-glycerol-phosphate => H2O + imidazole acetol-phosphate in the cytosol_0. D-erythro-1-(Imidazol-4-yl)glycerol 3-phosphate hydro-lyase (EC 4.2.1.19), encoded by Ochrobactrum_A_rhizosphaerae_MAG_01__testmultiplegenomes.RAST.CDS.4150.
- H2O + L-histidinol-phosphate => Phosphate + L-Histidinol in the cytosol_0. L-Histidinol-phosphate phosphohydrolase (EC 3.1.3.15), encoded by Ochrobactrum_A_rhizosphaerae_MAG_01__testmultiplegenomes.RAST.CDS.996.
- NAD + L-Histidinol <=> NADH + H+ + L-Histidinal in the cytosol_0. L-Histidinol:NAD+ oxidoreductase (EC 1.1.1.23), encoded by Ochrobactrum_A_rhizosphaerae_MAG_01__testmultiplegenomes.RAST.CDS.2107.
- H2O + NAD + L-Histidinal => NADH + 2 H+ + L-Histidine in the cytosol_0. L-Histidinal:NAD+ oxidoreductase (EC 1.1.1.23), encoded by Ochrobactrum_A_rhizosphaerae_MAG_01__testmultiplegenomes.RAST.CDS.2107.
- L-Histidine => NH3 + Urocanate in the cytosol_0. L histidine ammonia lyase urocanate forming (EC 4.3.1.3), encoded by Ochrobactrum_A_rhizosphaerae_MAG_01__testmultiplegenomes.RAST.CDS.3396.
- H+ + 4-Imidazolone-5-propanoate <=> H2O + Urocanate in the cytosol_0. 4,5-Dihydro-4-oxo-5-imidazolepropanoate hydro-lyase (EC 4.2.1.49), encoded by Ochrobactrum_A_rhizosphaerae_MAG_01__testmultiplegenomes.RAST.CDS.3398.
- H2O + H+ + 4-Imidazolone-5-propanoate => N-Formimino-L-glutamate in the cytosol_0. 4-imidazolone-5-propanoate amidohydrolase (EC 3.5.2.7), encoded by Ochrobactrum_A_rhizosphaerae_MAG_01__testmultiplegenomes.RAST.CDS.3395.
- H2O + N-Formimino-L-glutamate <=> NH3 + N-Formyl-L-glutamate in the cytosol_0. N-Formimino-L-glutamate iminohydrolase (EC 3.5.3.13), encoded by Ochrobactrum_A_rhizosphaerae_MAG_01__testmultiplegenomes.RAST.CDS.3394.
- H2O + NAD + Imidazole acetaldehyde => NADH + 2 H+ + 4-Imidazoleacetate in the cytosol_0. Imidazole acetaldehyde:NAD+ oxidoreductase (EC 1.2.1.3), encoded by Ochrobactrum_A_rhizosphaerae_MAG_01__testmultiplegenomes.RAST.CDS.679 or Ochrobactrum_A_rhizosphaerae_MAG_01__testmultiplegenomes.RAST.CDS.2714 or Ochrobactrum_A_rhizosphaerae_MAG_01__testmultiplegenomes.RAST.CDS.2794 or Ochrobactrum_A_rhizosphaerae_MAG_01__testmultiplegenomes.RAST.CDS.4109 or Ochrobactrum_A_rhizosphaerae_MAG_01__testmultiplegenomes.RAST.CDS.269.